Peptidoglycan biosynthesis in Gardnerella vaginalis
Subsystem of 2702.93 (emmamglass/bacterialvaginosis_interactions), a genome-scale metabolic model of Gardnerella vaginalis. It holds 8 reactions and 7 genes.
The model file names no subsystems; reactions are grouped by the subsystem or pathway that their identifiers have in BiGG, VMH, KEGG or MetaCyc, so a group may be only a fragment of its pathway.
Identifiers like bsb:Bresu_0183 are KEGG genes, often of other species, which seem to stand in for this genome's matching genes.

reaction | equation | compartment | EC | gene rule | PMID
Undecaprenyl-diphosphate phosphohydrolase | Bactoprenyl diphosphate + H2O -> Undecaprenylphosphate + Phosphate + 2 H+ | cytosol | 3.6.1.27 | bsb:Bresu_0183 or avc:NCTC10951_01946 | -
Udpmurac(Oyl-L-Ala-D-Gamma-Glu-L-Lys-D-Ala-D-Ala):Undecaprenyl-Phosphate Phospho-N-Acetylmuramoyl-Pentapeptide-Transferase | UDPMurAc(oyl-L-Ala-D-gamma-Glu-L-Lys-D-Ala-D-Ala) + Undecaprenylphosphate <-> MurAc(oyl-L-Ala-D-gamma-Glu-L-Lys-D-Ala-D-Ala)-diphospho- undecaprenol + UMP | cytosol | 2.7.8.13 | sij:SCIP_0877 | -
Udp-N-Acetylmuramoyl-L-Alanyl-Gamma-D-Glutamyl-Meso-2,6-Diaminopimeloyl-D-Alanyl-D-Alanine:Undecaprenyl-Phosphate Phospho-N-Acetylmuramoyl-Pentapeptide-Transferase | UDP-N-acetylmuramoyl-L-alanyl-D-glutamyl-6-carboxy-L-lysyl-D-alanyl- D-alanine + Undecaprenylphosphate <-> UMP + Undecaprenyl-diphospho-N-acetylmuramoyl-L-alanyl-D-glutamyl-meso-2-6-diaminopimeloyl-D-alanyl-D-alanine | cytosol | 2.7.8.13 | sij:SCIP_0877 | -
Udp-N-Acetyl-D-Glucosamine:Undecaprenyl-Diphospho-N-Acetylmuramoyl-L-Alanyl-Gamma-D-Glutamyl-Meso-2,6-Diaminopimeloyl-D-Alanyl-D-Alanine 4-Beta-N-Acetylglucosaminlytransferase | Undecaprenyl-diphospho-N-acetylmuramoyl-L-alanyl-D-glutamyl-meso-2-6-diaminopimeloyl-D-alanyl-D-alanine + UDP-N-acetylglucosamine <-> Undecaprenyl-diphospho-N-acetylmuramoyl--N-acetylglucosamine-L-ala-D-glu-meso-2-6-diaminopimeloyl-D-ala-D-ala + UDP | cytosol | 2.4.1.227 | bact:AB656_00985 or lxy:O159_16300 | -
Udp-N-Acetyl-D-Glucosamine:N-Acetyl-Alpha-D-Muramyl(Oyl-L-Ala-Gamma-D-Glu-L-Lys-D-Ala-D-Ala)-Diphosphoundecaprenol 4-Beta-N-Acetylglucosaminlytransferase | MurAc(oyl-L-Ala-D-gamma-Glu-L-Lys-D-Ala-D-Ala)-diphospho- undecaprenol + UDP-N-acetylglucosamine <-> Undecaprenyl-diphospho-N-acetylmuramoyl-(N-acetylglucosamine)-L-alanyl-gamma-D-glutamyl-L-lysyl-D-alanyl-D-alanine + UDP | cytosol | 2.4.1.227 | bact:AB656_00985 or lxy:O159_16300 | -
Udp-N-Acetylmuramoyl-L-Alanyl-D-Glutamyl-L-Lysine:Alanyl-D-Alanine Ligase (Adp-Forming) | UDP-N-acetylmuramoyl-L-alanyl-D-glutamyl-L-lysine + ATP + Ala-Ala <-> UDP-N-acetylmuramoyl-L-alanyl-D-glutamyl-L-lysyl-D-alanyl-D-alanine + ADP + Phosphate + H+ | cytosol | 6.3.2.10 | pdo:PSDT_0634 or slac:SKTS_14590 | -
UDP-N-acetylmuramoyl-L-alanyl-D-glutamate:L-lysine ligase | ATP + L-Lysine + UDP-N-acetylmuramoyl-L-alanyl-D-glutamate -> UDP-N-acetylmuramoyl-L-alanyl-gamma-D-glutamyl-L-lysine + ADP + Phosphate + H+ | cytosol | 6.3.2.7 | - | -
UDP-N-acetylmuramoyl-L-alanyl-D-glutamyl-L-lysine:alanyl-D-alanine | UDP-N-acetylmuramoyl-L-alanyl-gamma-D-glutamyl-L-lysine + ATP + Ala-Ala -> UDPMurAc(oyl-L-Ala-D-gamma-Glu-L-Lys-D-Ala-D-Ala) + ADP + Phosphate + H+ | cytosol | 6.3.2.10 | - | -